A KEGG organism pathway
Organism: Anaplasma marginale Gypsy Plains (Prokaryotes > Bacteria > Alphaproteobacteria > Anaplasma)
Projected from a reference pathway through KEGG orthologs, so not all of it need apply to this organism.

## Reaction sequence 1 (genes listed for only part of it)
Step 1: Acetyl-CoA => Pyruvate. Reaction R01196 or R10866. No gene is listed for this step.
Step 2: Pyruvate => Phosphoenolpyruvate. ATP + Pyruvate + Orthophosphate <=> AMP + Phosphoenolpyruvate + Diphosphate (R00206, EC 2.7.9.1). Catalysed by pyruvate, orthophosphate dikinase: U128_00715.
Step 3: Phosphoenolpyruvate => Oxaloacetate. Reaction R00345. No gene is listed for this step.
Step 4: Oxaloacetate => (S)-Malate. (S)-Malate + NAD+ <=> Oxaloacetate + NADH + H+ (R00342, EC 1.1.1.37). Catalysed by malate dehydrogenase: U128_02185.
Step 5: (S)-Malate <=> Fumarate. (S)-Malate <=> Fumarate + H2O (R01082, EC 4.2.1.2). Catalysed by fumarate hydratase, class II: fumC (U128_03710).
Step 6: Fumarate <=> Succinate. Quinone + Succinate <=> Hydroquinone + Fumarate (R02164, EC 1.3.5.1). Catalysed by succinate dehydrogenase flavoprotein subunit: U128_00615; succinate dehydrogenase iron-sulfur subunit: sdhB (U128_00620); succinate dehydrogenase cytochrome b subunit: U128_01090; succinate dehydrogenase membrane anchor subunit: U128_01095.
Step 7: Succinate => Succinyl-CoA. ATP + Succinate + CoA <=> ADP + Orthophosphate + Succinyl-CoA (R00405, EC 6.2.1.5). Catalysed by succinyl-CoA synthetase alpha subunit: U128_00835; succinyl-CoA synthetase beta subunit: sucC (U128_00840).
Step 8: Succinyl-CoA => 2-Oxoglutarate. Reaction R01197. No gene is listed for this step.
Step 9: 2-Oxoglutarate => Isocitrate. Isocitrate + NADP+ <=> 2-Oxoglutarate + CO2 + NADPH + H+ (R00267, EC 1.1.1.42). Catalysed by isocitrate dehydrogenase: U128_04420.
Step 10: Isocitrate => cis-Aconitate. Isocitrate <=> cis-Aconitate + H2O (R01900, EC 4.2.1.3). Catalysed by aconitate hydratase A / 2-methylisocitrate dehydratase: acnA (U128_04055).
Step 11: cis-Aconitate => Citrate. Citrate <=> cis-Aconitate + H2O (R01325, EC 4.2.1.3). Catalysed by aconitate hydratase A / 2-methylisocitrate dehydratase: acnA.
Step 12: Citrate => (3S)-Citryl-CoA. Reaction R01322. No gene is listed for this step.
Step 13: (3S)-Citryl-CoA => Oxaloacetate + Acetyl-CoA. Reaction R00354. No gene is listed for this step.

## Further reactions
10-Formyltetrahydrofolate => 5,10-Methenyltetrahydrofolate. 5,10-Methenyltetrahydrofolate + H2O <=> 10-Formyltetrahydrofolate + H+ (R01655, EC 3.5.4.9). Catalysed by methylenetetrahydrofolate dehydrogenase (NADP+) / methenyltetrahydrofolate cyclohydrolase: U128_00660.
5,10-Methenyltetrahydrofolate => 5,10-Methylenetetrahydrofolate. 5,10-Methylenetetrahydrofolate + NADP+ <=> 5,10-Methenyltetrahydrofolate + NADPH (R01220, EC 1.5.1.5). Catalysed by methylenetetrahydrofolate dehydrogenase (NADP+) / methenyltetrahydrofolate cyclohydrolase: U128_00660.

The pathway described above: Carbon fixation pathways in prokaryotes - Anaplasma marginale Gypsy Plains
KEGG pathway amp00720
Class: Metabolism > Energy metabolism

Carbon fixation is an important pathway for autotrophs living in various environments. Plants and cyanobacteria fix CO2 as organic compounds using solar energy mainly by the reductive pentose phosphate cycle (also called Calvin cycle, Calvin-Benson cycle, or Calvin-Benson-Bassham cycle). There are, at least, five additional carbon fixation pathways known to exist in autotrophic bacteria and archaea, which differ in reducing compounds, energy source, and oxygen sensitivity of enzymes. (i) The reductive citric acid cycle (Arnon-Buchanan cycle) is found in microaerophiles and anaerobes, such as green sulfur bacteria. In one complete turn of this cycle, four molecules of CO2 are fixed by the enzymes that are sensitive to oxygen, resulting in the production of one molecule of oxaloacetate, which is itself an intermediate of the cycle. (ii) The reductive acetyl-CoA pathway (Wood-Ljungdahl pathway) is found in strictly anaerobic bacteria and archaea (Proteobacteria, Planctomycetes, Spirochaetes, and Euryarchaeota), some of which are methane-forming. A bifunctional enzyme, carbon monoxide dehydrogenase/acetyl-CoA synthase, catalyzes the reactions from CO2 to CO and from CO2 to a methyl group, and then to generate acetyl-CoA. (iii) The 3-hydroxypropionate bicycle is found in some green non-sulphur bacteria of the family Chloroflexaceae. In one complete turn of this bicycle, three molecules of bicarbonate are converted into one molecule of pyruvate. In addition, this bicycle provides the secondary benefit of useful intermediates for biosynthesis: acetyl-CoA, glyoxylate, and succinyl-CoA. (iv) The hydroxypropionate-hydroxybutyrate cycle is found in aerobic Crenarchaeota, Acidianus, Metallosphaera, and Sulfolobales. Some of the intermediates and the carboxylation reactions are the same as in the 3-hydroxypropionate bicycle. One complete turn of this cycle generates two molecules of acetyl-CoA, one of which is reutilized in the the cycle and the other is removed for cell material biosynthesis. (v) The dicarboxylate-hydroxybutyrate cycle was named after its intermediates: succinate (a kind of dicarboxylate) and hydroxybutyrate. This cycle has been found only in Ignicoccus hospitals, a strictly anaerobic hyperthermophilic archaea. Recent genome study suggests that this cycle may exist in Desulfurococcales (to which Ignicoccus belongs) and Thermoproteales (a taxon close to the origin of archaea). The first half of the cycle, from acetyl-CoA to succinate-CoA, corresponds to the reductive citric acid cycle and the latter half of the cycle, from succinate-CoA to two molecules of acetyl-CoA, corresponds to the hydroxypropionate-hydroxybutyrate cycle.
